# Biosynthesis of type II polyketide products - Rhodococcus sp. D-6
KEGG pathway rhox01057
Organism: Rhodococcus sp. D-6 (Prokaryotes > Bacteria > Actinomycetota > Rhodococcus)
Projected from a reference pathway through KEGG orthologs, so not all of it need apply to this organism.
Class: Metabolism > Metabolism of terpenoids and polyketides

[Reactions]
* FMN => Reduced FMN. Reduced FMN + NAD+ <=> FMN + NADH + H+ (R05705, EC 1.5.1.-). Catalysed by flavin reductase ActVB: RBB84_19630.
* 7,9,12-Octaketide intermediate 3 => Octaketide bicyclic intermediate. 7,9,12-Octaketide intermediate 3 <=> Octaketide bicyclic intermediate + H2O (R09305, EC 4.-.-.-). Catalysed by cyclase: RBB84_18495.
